Path2Models BMID000000140872: Cyanoamino acid metabolism
Organism: Lactobacillus fermentum (strain NBRC 3956 / LMG 18251)
3 reactions and 8 genes.
The model assigns no subsystems; reactions are grouped by the KEGG pathway of their KEGG reaction, so a group may be only a fragment of its pathway. Arrows are two-way because the pipeline did not curate directions.

reaction | equation | compartment | EC | gene rule | PMID
MNXR2619_i: 5,10-Methylenetetrahydrofolate:glycine hydroxymethyltransferase | (6R)-5,10-methylenetetrahydrofolate + H2O + glycine <-> L-serine + (6S)-5,6,7,8-tetrahydrofolate | intracellular | 2.1.2.1 | LAF_0430 or MetaCyc_GJ2S_454_MONOMER | -
MNXR844_i: L-aspartate:ammonia ligase (AMP-forming) | H(+) + diphosphate(3-) + AMP + L-asparagine zwitterion <-> NH4(+) + ATP + L-aspartate(1-) | intracellular | 6.3.1.1, 6.3.5.4 | LAF_1602 or LAF_0646 or LAF_1836 or MetaCyc_GJ2S_690_MONOMER or MetaCyc_GJ2S_1671_MONOMER or MetaCyc_GJ2S_1905_MONOMER | -
MNXR842_i: L-Asparagine amidohydrolase | NH4(+) + L-aspartate(1-) <-> L-asparagine zwitterion + H2O | intracellular | 3.5.1.1, 3.5.1.38, 3.5.5.4 | LAF_0646 or LAF_1602 or LAF_1836 | -